One subsystem of Path2Models BMID000000142797, a genome-scale metabolic model of Pectobacterium sp. (strain SCC3193): 4 reactions and 2 genes.
The model assigns no subsystems; reactions are grouped by the KEGG pathway of their KEGG reaction, so a group may be only a fragment of its pathway. Arrows are two-way because the pipeline did not curate directions.

1. protein N6-(octanoyl)lysine:sulfur sulfurtransferase, EC 2.8.1.8
   2 5'-deoxyadenosine + 2 L-methionine zwitterion + a [lipoyl-carrier protein] N6-lipoyl-L-lysine ⇌ 2 S-adenosyl-L-methionine + Protein N6-(octanoyl)lysine + 2 a sulfur acceptor  (intracellular)
   Genes: W5S_3154
   KEGG R07767

2. octanoyl-[acp]:protein N6-octanoyltransferase, EC 2.3.1.181
   apoprotein + octanoyl-[acyl-carrier protein] ⇌ Protein N6-(octanoyl)lysine + holo-[acyl-carrier protein]  (intracellular)
   Genes: W5S_3153
   KEGG R07766

3. lipoyl-[acp]:protein N6-lipoyltransferase, EC 2.3.1.181
   holo-[acyl-carrier protein] + a [lipoyl-carrier protein] N6-lipoyl-L-lysine ⇌ Lipoyl-[acp] + apoprotein  (intracellular)
   Genes: W5S_3153
   KEGG R07769

4. octanoyl-[acp]:sulfur sulfurtransferase, EC 2.8.1.8
   2 5'-deoxyadenosine + 2 L-methionine zwitterion + Lipoyl-[acp] ⇌ 2 S-adenosyl-L-methionine + 2 a sulfur acceptor + octanoyl-[acyl-carrier protein]  (intracellular)
   Genes: W5S_3154
   KEGG R07768

Genes: W5S_3154, W5S_3153

Subsystem: Lipoic acid metabolism